One subsystem of Lactobacillus backii strain VTT E-123217 (Tjmoutinho/Lactobacillus), a genome-scale metabolic model of Loigolactobacillus backii: 8 reactions and 7 genes.
The model file names no subsystems; reactions are grouped by the subsystem or pathway that their identifiers have in BiGG, VMH, KEGG or MetaCyc, so a group may be only a fragment of its pathway.

reaction | equation | compartment | EC | gene rule | PMID
D-sorbitol-6-phosphate:NAD 2-oxidoreductase | NAD + Sorbitol 6-phosphate <-> NADH + H+ + D-fructose-6-phosphate | cytosol | 1.1.1.140 | 375175__SBML_DOTTSBML_DOT__peg_._436 or 375175__SBML_DOTTSBML_DOT__peg_._436 | -
ATP:6-deoxy-L-galactose 1-phosphotransferase | ATP + L-Fucose <-> ADP + H+ + L-Fucose 1-phosphate | cytosol | 2.7.1.52 | 375175__SBML_DOTTSBML_DOT__peg_._1813 | -
ATP:D-fructose 1-phosphotransferase | ATP + D-Fructose <-> ADP + H+ + D-fructose-1-phosphate | cytosol | 2.7.1.3 | 375175__SBML_DOTTSBML_DOT__peg_._841 | -
ATP:D-fructose-1-phosphate 6-phosphotransferase | ATP + D-fructose-1-phosphate <-> ADP + H+ + D-fructose-1,6-bisphosphate | cytosol | 2.7.1.56 | 375175__SBML_DOTTSBML_DOT__peg_._1813 | -
D-Fructose 1-phosphate D-glyceraldehyde-3-phosphate-lyase | D-fructose-1-phosphate <-> Glycerone-phosphate + D-Glyceraldehyde | cytosol | 4.1.2.13 | 375175__SBML_DOTTSBML_DOT__peg_._2023 | -
L-Rhamnulose-1-phosphate lactaldehyde-lyase | L-Rhamnulose 1-phosphate <-> Glycerone-phosphate + L-Lactaldehyde | cytosol | 4.1.2.19 | 375175__SBML_DOTTSBML_DOT__peg_._756 | -
ATP:D-glyceraldehyde 3-phosphotransferase | ATP + D-Glyceraldehyde <-> ADP + H+ + Glyceraldehyde3-phosphate | cytosol | 2.7.1.28 | 375175__SBML_DOTTSBML_DOT__peg_._201 | -
D-Mannose 6-phosphate 1,6-phosphomutase | D-mannose-6-phosphate <-> D-Mannose1-phosphate | cytosol | 5.4.2.8 | 375175__SBML_DOTTSBML_DOT__peg_._2110 | -

Genes: 375175__SBML_DOTTSBML_DOT__peg_._201, 375175__SBML_DOTTSBML_DOT__peg_._1813, 375175__SBML_DOTTSBML_DOT__peg_._436, 375175__SBML_DOTTSBML_DOT__peg_._841, 375175__SBML_DOTTSBML_DOT__peg_._2023, 375175__SBML_DOTTSBML_DOT__peg_._756, 375175__SBML_DOTTSBML_DOT__peg_._2110

Subsystem: Fructose and mannose metabolism